Model Exported from COBRA Toolbox (emilpaulitz/PCM): MetaCyc:tetrapyrrole biosynthesis I (from glutamate)
Organism: an organism or community that the file does not name
6 reactions and 5 genes.

1. (S)-4-Amino-5-oxopentanoate 4,5-aminomutase, EC 5.4.3.8
   S-4-Amino-5-oxopentanoate → 5-Aminolevulinate  (chloroplast)
   Genes: ATYo_0_3G44060

2. porphobilinogen synthase, EC 4.2.1.24
   2 5-Aminolevulinate → 2 H2O, water + H+, proton + Porphobilinogen  (chloroplast)
   Genes: ATYo_0_1G62410

3. uroporphyrinogen I synthetase d0, EC 2.5.1.61
   H2O, water + 4 Porphobilinogen → Hydroxymethylbilane + 4 Ammonia  (chloroplast)
   Genes: ATYo_0_5G16900

4. URO-synthase_d0, EC 4.2.1.75
   Hydroxymethylbilane → H2O, water + Uroporphyrinogen_III  (chloroplast)
   Genes: ATYo_0_2G25620

5. URO-synthase_d0 (reversible), EC 4.2.1.75
   H2O, water + Uroporphyrinogen_III → Hydroxymethylbilane  (chloroplast)
   Genes: ATYo_0_2G25620

6. (S)-4-Amino-5-oxopentanoate 4,5-aminomutase, EC 5.4.3.8
   S-4-Amino-5-oxopentanoate → 5-Aminolevulinate  (chloroplast)
   Genes: ATYo_0_5G62080